A KEGG organism pathway
Organism: Clavibacter seminis (Prokaryotes > Bacteria > Actinomycetota > Clavibacter)
Derived from the reference map by orthology, which does not show that the pathway is active here.
Only part of this genome's gene assignments is listed here.

## Reaction sequence 1 (genes listed for only part of it)
1) D-Fructose 6-phosphate => D-Glucosamine 6-phosphate. L-Glutamine + D-Fructose 6-phosphate <=> L-Glutamate + D-Glucosamine 6-phosphate (R00768, EC 2.6.1.16). Catalysed by glutamine---fructose-6-phosphate transaminase (isomerizing): glmS (KYT88_13395).
2) D-Glucosamine 6-phosphate => alpha-D-Glucosamine 1-phosphate. alpha-D-Glucosamine 1-phosphate <=> D-Glucosamine 6-phosphate (R02060, EC 5.4.2.10). Catalysed by phosphoglucosamine mutase: glmM (KYT88_13405).
3) alpha-D-Glucosamine 1-phosphate => N-Acetyl-alpha-D-glucosamine 1-phosphate. Acetyl-CoA + alpha-D-Glucosamine 1-phosphate <=> CoA + N-Acetyl-alpha-D-glucosamine 1-phosphate (R05332, EC 2.3.1.157). Catalysed by bifunctional UDP-N-acetylglucosamine pyrophosphorylase / glucosamine-1-phosphate N-acetyltransferase: glmU (KYT88_11840).
4) N-Acetyl-alpha-D-glucosamine 1-phosphate => UDP-N-acetyl-alpha-D-glucosamine. UTP + N-Acetyl-alpha-D-glucosamine 1-phosphate <=> Diphosphate + UDP-N-acetyl-alpha-D-glucosamine (R00416, EC 2.7.7.23). Catalysed by bifunctional UDP-N-acetylglucosamine pyrophosphorylase / glucosamine-1-phosphate N-acetyltransferase: glmU.
5) UDP-N-acetyl-alpha-D-glucosamine => UDP-N-acetyl-3-(1-carboxyvinyl)-D-glucosamine. Phosphoenolpyruvate + UDP-N-acetyl-alpha-D-glucosamine <=> UDP-N-acetyl-3-(1-carboxyvinyl)-D-glucosamine + Orthophosphate (R00660, EC 2.5.1.7). Catalysed by UDP-N-acetylglucosamine 1-carboxyvinyltransferase: murA (KYT88_06970).
6) UDP-N-acetyl-3-(1-carboxyvinyl)-D-glucosamine => UDP-N-acetylmuramate. Reaction R03191 or R03192.

## Reaction sequence 2
1) D-Fructose 6-phosphate <=> D-Mannose 6-phosphate. D-Mannose 6-phosphate <=> D-Fructose 6-phosphate (R00772, EC 5.3.1.8). Catalysed by mannose-6-phosphate isomerase: manA (KYT88_05330).
2) D-Mannose 6-phosphate <=> D-Mannose 1-phosphate (R01818, EC 5.4.2.8). Catalysed by phosphomannomutase: KYT88_05135.
3) D-Mannose 1-phosphate => GDP-mannose. GTP + D-Mannose 1-phosphate <=> Diphosphate + GDP-mannose (R00885, EC 2.7.7.13). Catalysed by mannose-1-phosphate guanylyltransferase: KYT88_05065.

## Reaction sequence 3 (genes listed for only part of it)
1) alpha-D-Glucose => alpha-D-Glucose 6-phosphate. Reaction R01786 or R02189.
2) alpha-D-Glucose 6-phosphate => D-Glucose 1-phosphate. D-Glucose 1-phosphate <=> alpha-D-Glucose 6-phosphate (R00959, EC 5.4.2.2). Catalysed by phosphoglucomutase: pgm (KYT88_02450).
3) D-Glucose 1-phosphate => UDP-glucose. UTP + D-Glucose 1-phosphate <=> Diphosphate + UDP-glucose (R00289, EC 2.7.7.9). Catalysed by UTP--glucose-1-phosphate uridylyltransferase: galU (KYT88_12635).

## Reaction sequence 4
1) alpha-D-Galactose => alpha-D-Galactose 1-phosphate. ATP + alpha-D-Galactose <=> ADP + alpha-D-Galactose 1-phosphate (R01092, EC 2.7.1.6). Catalysed by galactokinase: galK (KYT88_13100).
2) alpha-D-Galactose 1-phosphate => UDP-alpha-D-galactose. UDP-glucose + alpha-D-Galactose 1-phosphate <=> D-Glucose 1-phosphate + UDP-alpha-D-galactose (R00955, EC 2.7.7.12). Catalysed by UDPglucose--hexose-1-phosphate uridylyltransferase: galT (KYT88_13095).

## Reaction sequence 5 (genes listed for only part of it)
1) D-Glucose 1-phosphate => dTDP-glucose. Reaction R02328.
2) dTDP-glucose => dTDP-4-oxo-6-deoxy-D-glucose. dTDP-glucose <=> dTDP-4-oxo-6-deoxy-D-glucose + H2O (R06513, EC 4.2.1.46). Catalysed by dTDP-glucose 4,6-dehydratase: rfbB (KYT88_05245).
3) dTDP-4-oxo-6-deoxy-D-glucose => dTDP-4-dehydro-beta-L-rhamnose. Reaction R06514.
4) dTDP-4-dehydro-beta-L-rhamnose => dTDP-L-rhamnose. dTDP-L-rhamnose + NADP+ <=> dTDP-4-dehydro-beta-L-rhamnose + NADPH + H+ (R02777, EC 1.1.1.133). Catalysed by dTDP-4-dehydrorhamnose reductase: rfbD (KYT88_05240).

## Further reactions
D-glycero-beta-D-manno-Heptose 7-phosphate => D-glycero-beta-D-manno-Heptose 1,7-bisphosphate. ATP + D-glycero-beta-D-manno-Heptose 7-phosphate <=> ADP + D-glycero-beta-D-manno-Heptose 1,7-bisphosphate (R05646, EC 2.7.1.167). Catalysed by D-beta-D-heptose 7-phosphate kinase / D-beta-D-heptose 1-phosphate adenosyltransferase: KYT88_13990, rfaE2 (KYT88_14055).
D-glycero-beta-D-manno-Heptose 1-phosphate => ADP-D-glycero-beta-D-manno-heptose. ATP + D-glycero-beta-D-manno-Heptose 1-phosphate <=> Diphosphate + ADP-D-glycero-beta-D-manno-heptose (R05644, EC 2.7.7.70). Catalysed by D-beta-D-heptose 7-phosphate kinase / D-beta-D-heptose 1-phosphate adenosyltransferase: KYT88_13990, rfaE2.
GDP-mannose => GDP-4-dehydro-6-deoxy-D-mannose. GDP-mannose <=> GDP-4-dehydro-6-deoxy-D-mannose + H2O (R00888, EC 4.2.1.47). Catalysed by GDPmannose 4,6-dehydratase: gmd (KYT88_08295).
D-Glucose 1-phosphate => ADP-glucose. ATP + D-Glucose 1-phosphate <=> Diphosphate + ADP-glucose (R00948, EC 2.7.7.27). Catalysed by glucose-1-phosphate adenylyltransferase: KYT88_08945.
dTDP-6-deoxy-beta-L-talose <=> dTDP-L-rhamnose (R10279, EC 5.1.3.25). Catalysed by dTDP-L-rhamnose 4-epimerase: KYT88_11980.
alpha-D-Glucose 6-phosphate <=> D-Fructose 6-phosphate (R13199, EC 5.3.1.9). Catalysed by glucose-6-phosphate isomerase: KYT88_09030.

This pathway is Biosynthesis of nucleotide sugars - Clavibacter seminis.
KEGG pathway csei01250
Class: Pathway map

## Modules complete in this genome
UDP-Glc biosynthesis, Glc => UDP-Glc (M00549)
UDP-Gal biosynthesis, Gal => UDP-Gal (M00554)
dTDP-L-Rha biosynthesis, Glc-1P => dTDP-L-Rha (M00793)
UDP-GlcNAc biosynthesis, prokaryotes, Fru-6P => UDP-GlcNAc (M00909)
UDP-MurNAc biosynthesis, Fru-6P => UDP-MurNAc (M00995)
GDP-Man biosynthesis, Fru-6P => GDP-Man (M01000)
